# De Novo Triacylglycerol Biosynthesis TG(18:1(11Z)/18:1(11Z)/20:0) (SMP0096109, PW097132)

Organism: Drosophila melanogaster
Category: Metabolite Pathway / Metabolic

## Summary
A triglyceride (TG, triacylglycerol, TAG, or triacylglyceride) is an ester derived from glycerol and three fatty acids. Triglycerides are the main constituents of body fat in humans and other animals, as well as vegetable fat (Wikipedia). De novo biosynthesis of triglycerides is also known as the phosphatidic acid pathway. All membrane-localized enzymes are coloured dark green in the image. First, dihydroxyacetone phosphate (or glycerone phosphate) from glycolysis is used by the cytoplasmic enzyme glycerol-3-phosphate dehydrogenase [NAD(+)] to synthesize sn-glycerol 3-phosphate. Second, the mitochondrial outer membrane enzyme glycerol-3-phosphate acyltransferase esterifies an acyl-group to the sn-1 position of sn-glycerol 3-phosphate to form 1-acyl-sn-glycerol 3-phosphate (lysophosphatidic acid or LPA). The next three steps are localized to the endoplasmic reticulum membrane. The enzyme 1-acyl-sn-glycerol-3-phosphate acyltransferase converts LPA into phosphatidic acid (1,2-diacyl-sn-glycerol 3-phosphate) by esterifying an acyl-group to the sn-2 position of the glycerol backbone. Next, phosphatidate phosphatase catalyzes the conversion of phosphatidic acid into diacylglycerol. Last, the enzyme diacylglycerol O-acyltransferase synthesizes triacylglycerol from diacylglycerol and a fatty acyl-CoA.

## Proteins
Putative phosphatidate phosphatase (wun, Q9V576); BcDNA.GH07066 (mino, Q9Y137); O-acyltransferase (CG8112, Q8MYW9); 1-acyl-sn-glycerol-3-phosphate acyltransferase (Agpat1, Q9VYJ4); Glycerol-3-phosphate dehydrogenase [NAD(+)], cytoplasmic (Gpdh, Q9VML0)

## Metabolites
Coenzyme A; DG(18:1(11Z)/18:1(11Z)/0:0); Dihydroxyacetone phosphate; Eicosanoyl-CoA; Glycerol 3-phosphate; Hydrogen Ion; LPA(18:1(11Z)/0:0); NAD; NADH; PA(18:1(11Z)/18:1(11Z)); Phosphate; TG(18:1(11Z)/18:1(11Z)/20:0); Water; cis-Vaccenoyl-CoA

## Reactions
1. NADH + Dihydroxyacetone phosphate + Hydrogen Ion => NAD + Glycerol 3-phosphate; catalysed by Glycerol-3-phosphate dehydrogenase [NAD(+)], cytoplasmic (Gpdh)
2. Glycerol 3-phosphate + cis-Vaccenoyl-CoA => Coenzyme A + LPA(18:1(11Z)/0:0); catalysed by BcDNA.GH07066 (mino)
3. Transport: LPA(18:1(11Z)/0:0) [Mitochondrial Outer Membrane] => LPA(18:1(11Z)/0:0) [Endoplasmic Reticulum Membrane]
4. LPA(18:1(11Z)/0:0) + cis-Vaccenoyl-CoA => Coenzyme A + PA(18:1(11Z)/18:1(11Z)); catalysed by 1-acyl-sn-glycerol-3-phosphate acyltransferase (Agpat1)
5. Water + PA(18:1(11Z)/18:1(11Z)) => Phosphate + DG(18:1(11Z)/18:1(11Z)/0:0); catalysed by Phosphatidate phosphatase (wun)
6. Eicosanoyl-CoA + DG(18:1(11Z)/18:1(11Z)/0:0) => Coenzyme A + TG(18:1(11Z)/18:1(11Z)/20:0); catalysed by O-acyltransferase (CG8112)

## Linked pathways
Glycolysis via Dihydroxyacetone phosphate

## References
PMID 8944226, PMID 21676256, PMID 21985965, PMID 10731132, PMID 12537568, PMID 12537572, PMID 8985246